Pathway: Metabolic pathways - Shewanella carassii (part 1 of 8)
KEGG pathway scaa01100
Organism: Shewanella carassii (Prokaryotes > Bacteria > other Gammaproteobacteria > Shewanella)
Projected from a reference pathway through KEGG orthologs, so not all of it need apply to this organism.
Only part of this genome's gene assignments is listed here.
Class: Pathway map

## Fatty acid biosynthesis, elongation (module M00083, complete in this genome)
Step 1: Acetyl-[acyl-carrier protein] + Malonyl-[acyl-carrier protein] <=> Acetoacetyl-[acp]. Acetyl-[acyl-carrier protein] + Malonyl-[acyl-carrier protein] <=> Acetoacetyl-[acp] + CO2 + Acyl-carrier protein (R04355, EC 2.3.1.179, 2.3.1.41). Catalysed by 3-oxoacyl-[acyl-carrier-protein] synthase I: fabB (TUM17387_16820), TUM17387_36160; 3-oxoacyl-[acyl-carrier-protein] synthase II: fabF_1 (TUM17387_22240), fabF_2 (TUM17387_36190).
Step 2: Acetoacetyl-[acp] <=> (3R)-3-Hydroxybutanoyl-[acyl-carrier protein]. (3R)-3-Hydroxybutanoyl-[acyl-carrier protein] + NADP+ <=> Acetoacetyl-[acp] + NADPH + H+ (R04533, EC 1.1.1.100). Catalysed by 3-oxoacyl-[acyl-carrier protein] reductase: fabG_1 (TUM17387_13660), fabG_2 (TUM17387_22260), ivdG (TUM17387_25840), fabG_3 (TUM17387_36180).
Step 3: (3R)-3-Hydroxybutanoyl-[acyl-carrier protein] <=> But-2-enoyl-[acyl-carrier protein]. (3R)-3-Hydroxybutanoyl-[acyl-carrier protein] <=> But-2-enoyl-[acyl-carrier protein] + H2O (R04428, EC 4.2.1.59). Catalysed by 3-hydroxyacyl-[acyl-carrier protein] dehydratase / trans-2-decenoyl-[acyl-carrier protein] isomerase: fabA (TUM17387_21800); 3-hydroxyacyl-[acyl-carrier-protein] dehydratase: fabZ (TUM17387_27400).
Step 4: But-2-enoyl-[acyl-carrier protein] <=> Butyryl-[acp]. Butyryl-[acp] + NAD+ <=> But-2-enoyl-[acyl-carrier protein] + NADH + H+ (R04429, EC 1.3.1.9). Catalysed by enoyl-[acyl-carrier protein] reductase / trans-2-enoyl-CoA reductase (NAD+): fabV (TUM17387_25110).
Step 5: Butyryl-[acp] + Malonyl-[acyl-carrier protein] <=> 3-Oxohexanoyl-[acp]. Butyryl-[acp] + Malonyl-[acyl-carrier protein] <=> 3-Oxohexanoyl-[acp] + CO2 + Acyl-carrier protein (R04952, EC 2.3.1.179, 2.3.1.41). Catalysed by 3-oxoacyl-[acyl-carrier-protein] synthase I: fabB, TUM17387_36160; 3-oxoacyl-[acyl-carrier-protein] synthase II: fabF_1, fabF_2.
Step 6: 3-Oxohexanoyl-[acp] <=> (3R)-3-Hydroxyhexanoyl-[acyl-carrier protein]. (3R)-3-Hydroxyhexanoyl-[acyl-carrier protein] + NADP+ <=> 3-Oxohexanoyl-[acp] + NADPH + H+ (R04953, EC 1.1.1.100). Catalysed by 3-oxoacyl-[acyl-carrier protein] reductase: fabG_1, fabG_2, ivdG, fabG_3.
Step 7: (3R)-3-Hydroxyhexanoyl-[acyl-carrier protein] <=> trans-Hex-2-enoyl-[acp]. (3R)-3-Hydroxyhexanoyl-[acyl-carrier protein] <=> trans-Hex-2-enoyl-[acp] + H2O (R04954, EC 4.2.1.59). Catalysed by 3-hydroxyacyl-[acyl-carrier protein] dehydratase / trans-2-decenoyl-[acyl-carrier protein] isomerase: fabA; 3-hydroxyacyl-[acyl-carrier-protein] dehydratase: fabZ.
Step 8: trans-Hex-2-enoyl-[acp] <=> Hexanoyl-[acp]. Hexanoyl-[acp] + NAD+ <=> trans-Hex-2-enoyl-[acp] + NADH + H+ (R04955, EC 1.3.1.9). Catalysed by enoyl-[acyl-carrier protein] reductase / trans-2-enoyl-CoA reductase (NAD+): fabV.
Step 9: Hexanoyl-[acp] + Malonyl-[acyl-carrier protein] <=> 3-Oxooctanoyl-[acp]. Hexanoyl-[acp] + Malonyl-[acyl-carrier protein] <=> 3-Oxooctanoyl-[acp] + CO2 + Acyl-carrier protein (R04957, EC 2.3.1.179, 2.3.1.41). Catalysed by 3-oxoacyl-[acyl-carrier-protein] synthase I: fabB, TUM17387_36160; 3-oxoacyl-[acyl-carrier-protein] synthase II: fabF_1, fabF_2.
Step 10: 3-Oxooctanoyl-[acp] <=> (3R)-3-Hydroxyoctanoyl-[acyl-carrier protein]. (3R)-3-Hydroxyoctanoyl-[acyl-carrier protein] + NADP+ <=> 3-Oxooctanoyl-[acp] + NADPH + H+ (R04536, EC 1.1.1.100). Catalysed by 3-oxoacyl-[acyl-carrier protein] reductase: fabG_1, fabG_2, ivdG, fabG_3.
Step 11: (3R)-3-Hydroxyoctanoyl-[acyl-carrier protein] <=> trans-Oct-2-enoyl-[acp]. (3R)-3-Hydroxyoctanoyl-[acyl-carrier protein] <=> trans-Oct-2-enoyl-[acp] + H2O (R04537, EC 4.2.1.59). Catalysed by 3-hydroxyacyl-[acyl-carrier protein] dehydratase / trans-2-decenoyl-[acyl-carrier protein] isomerase: fabA; 3-hydroxyacyl-[acyl-carrier-protein] dehydratase: fabZ.
Step 12: trans-Oct-2-enoyl-[acp] <=> Octanoyl-[acp]. Octanoyl-[acp] + NAD+ <=> trans-Oct-2-enoyl-[acp] + NADH + H+ (R04958, EC 1.3.1.9). Catalysed by enoyl-[acyl-carrier protein] reductase / trans-2-enoyl-CoA reductase (NAD+): fabV.
Step 13: Octanoyl-[acp] + Malonyl-[acyl-carrier protein] <=> 3-Oxodecanoyl-[acp]. Octanoyl-[acp] + Malonyl-[acyl-carrier protein] <=> 3-Oxodecanoyl-[acp] + CO2 + Acyl-carrier protein (R04960, EC 2.3.1.179, 2.3.1.41). Catalysed by 3-oxoacyl-[acyl-carrier-protein] synthase I: fabB, TUM17387_36160; 3-oxoacyl-[acyl-carrier-protein] synthase II: fabF_1, fabF_2.
Step 14: 3-Oxodecanoyl-[acp] <=> (3R)-3-Hydroxydecanoyl-[acyl-carrier protein]. (3R)-3-Hydroxydecanoyl-[acyl-carrier protein] + NADP+ <=> 3-Oxodecanoyl-[acp] + NADPH (R04534, EC 1.1.1.100). Catalysed by 3-oxoacyl-[acyl-carrier protein] reductase: fabG_1, fabG_2, ivdG, fabG_3.
Step 15: (3R)-3-Hydroxydecanoyl-[acyl-carrier protein] <=> trans-Dec-2-enoyl-[acp]. (3R)-3-Hydroxydecanoyl-[acyl-carrier protein] <=> trans-Dec-2-enoyl-[acp] + H2O (R04535, EC 4.2.1.59). Catalysed by 3-hydroxyacyl-[acyl-carrier protein] dehydratase / trans-2-decenoyl-[acyl-carrier protein] isomerase: fabA; 3-hydroxyacyl-[acyl-carrier-protein] dehydratase: fabZ.
Step 16: trans-Dec-2-enoyl-[acp] <=> Decanoyl-[acp]. Decanoyl-[acp] + NAD+ <=> trans-Dec-2-enoyl-[acp] + NADH + H+ (R04961, EC 1.3.1.9). Catalysed by enoyl-[acyl-carrier protein] reductase / trans-2-enoyl-CoA reductase (NAD+): fabV.
Step 17: Decanoyl-[acp] + Malonyl-[acyl-carrier protein] <=> 3-Oxododecanoyl-[acp]. Decanoyl-[acp] + Malonyl-[acyl-carrier protein] <=> 3-Oxododecanoyl-[acp] + CO2 + Acyl-carrier protein (R04963, EC 2.3.1.179, 2.3.1.41). Catalysed by 3-oxoacyl-[acyl-carrier-protein] synthase I: fabB, TUM17387_36160; 3-oxoacyl-[acyl-carrier-protein] synthase II: fabF_1, fabF_2.
Step 18: 3-Oxododecanoyl-[acp] <=> (3R)-3-Hydroxydodecanoyl-[acyl-carrier protein]. (3R)-3-Hydroxydodecanoyl-[acyl-carrier protein] + NADP+ <=> 3-Oxododecanoyl-[acp] + NADPH + H+ (R04964, EC 1.1.1.100). Catalysed by 3-oxoacyl-[acyl-carrier protein] reductase: fabG_1, fabG_2, ivdG, fabG_3.
Step 19: (3R)-3-Hydroxydodecanoyl-[acyl-carrier protein] <=> trans-Dodec-2-enoyl-[acp]. (3R)-3-Hydroxydodecanoyl-[acyl-carrier protein] <=> trans-Dodec-2-enoyl-[acp] + H2O (R04965, EC 4.2.1.59). Catalysed by 3-hydroxyacyl-[acyl-carrier protein] dehydratase / trans-2-decenoyl-[acyl-carrier protein] isomerase: fabA; 3-hydroxyacyl-[acyl-carrier-protein] dehydratase: fabZ.
Step 20: trans-Dodec-2-enoyl-[acp] <=> Dodecanoyl-[acyl-carrier protein]. Dodecanoyl-[acyl-carrier protein] + NAD+ <=> trans-Dodec-2-enoyl-[acp] + NADH + H+ (R04724, EC 1.3.1.9). Catalysed by enoyl-[acyl-carrier protein] reductase / trans-2-enoyl-CoA reductase (NAD+): fabV.
Step 21: Dodecanoyl-[acyl-carrier protein] + Malonyl-[acyl-carrier protein] <=> 3-Oxotetradecanoyl-[acp]. Dodecanoyl-[acyl-carrier protein] + Malonyl-[acyl-carrier protein] <=> 3-Oxotetradecanoyl-[acp] + CO2 + Acyl-carrier protein (R04726, EC 2.3.1.179, 2.3.1.41). Catalysed by 3-oxoacyl-[acyl-carrier-protein] synthase I: fabB, TUM17387_36160; 3-oxoacyl-[acyl-carrier-protein] synthase II: fabF_1, fabF_2.
Step 22: 3-Oxotetradecanoyl-[acp] <=> (3R)-3-Hydroxytetradecanoyl-[acyl-carrier protein]. (3R)-3-Hydroxytetradecanoyl-[acyl-carrier protein] + NADP+ <=> 3-Oxotetradecanoyl-[acp] + NADPH + H+ (R04566, EC 1.1.1.100). Catalysed by 3-oxoacyl-[acyl-carrier protein] reductase: fabG_1, fabG_2, ivdG, fabG_3.
Step 23: (3R)-3-Hydroxytetradecanoyl-[acyl-carrier protein] <=> trans-Tetradec-2-enoyl-[acp]. (3R)-3-Hydroxytetradecanoyl-[acyl-carrier protein] <=> trans-Tetradec-2-enoyl-[acp] + H2O (R04568, EC 4.2.1.59). Catalysed by 3-hydroxyacyl-[acyl-carrier protein] dehydratase / trans-2-decenoyl-[acyl-carrier protein] isomerase: fabA; 3-hydroxyacyl-[acyl-carrier-protein] dehydratase: fabZ.
Step 24: trans-Tetradec-2-enoyl-[acp] <=> Tetradecanoyl-[acp]. Tetradecanoyl-[acp] + NAD+ <=> trans-Tetradec-2-enoyl-[acp] + NADH + H+ (R04966, EC 1.3.1.9). Catalysed by enoyl-[acyl-carrier protein] reductase / trans-2-enoyl-CoA reductase (NAD+): fabV.
Step 25: Tetradecanoyl-[acp] + Malonyl-[acyl-carrier protein] <=> 3-Oxohexadecanoyl-[acp]. Tetradecanoyl-[acp] + Malonyl-[acyl-carrier protein] <=> 3-Oxohexadecanoyl-[acp] + CO2 + Acyl-carrier protein (R04968, EC 2.3.1.179, 2.3.1.41). Catalysed by 3-oxoacyl-[acyl-carrier-protein] synthase I: fabB, TUM17387_36160; 3-oxoacyl-[acyl-carrier-protein] synthase II: fabF_1, fabF_2.
Step 26: 3-Oxohexadecanoyl-[acp] <=> (3R)-3-Hydroxypalmitoyl-[acyl-carrier protein]. (3R)-3-Hydroxypalmitoyl-[acyl-carrier protein] + NADP+ <=> 3-Oxohexadecanoyl-[acp] + NADPH + H+ (R04543, EC 1.1.1.100). Catalysed by 3-oxoacyl-[acyl-carrier protein] reductase: fabG_1, fabG_2, ivdG, fabG_3.
Step 27: (3R)-3-Hydroxypalmitoyl-[acyl-carrier protein] <=> trans-Hexadec-2-enoyl-[acp]. (3R)-3-Hydroxypalmitoyl-[acyl-carrier protein] <=> trans-Hexadec-2-enoyl-[acp] + H2O (R04544, EC 4.2.1.59). Catalysed by 3-hydroxyacyl-[acyl-carrier protein] dehydratase / trans-2-decenoyl-[acyl-carrier protein] isomerase: fabA; 3-hydroxyacyl-[acyl-carrier-protein] dehydratase: fabZ.
Step 28: trans-Hexadec-2-enoyl-[acp] <=> Hexadecanoyl-[acp]. Hexadecanoyl-[acp] + NAD+ <=> trans-Hexadec-2-enoyl-[acp] + NADH + H+ (R04969, EC 1.3.1.9). Catalysed by enoyl-[acyl-carrier protein] reductase / trans-2-enoyl-CoA reductase (NAD+): fabV.

## beta-Oxidation (module M00087, complete in this genome)
Step 1: Palmitoyl-CoA <=> trans-Hexadec-2-enoyl-CoA. Palmitoyl-CoA + FAD <=> trans-Hexadec-2-enoyl-CoA + FADH2 (R01279, EC 1.3.99.-). Catalysed by acyl-CoA dehydrogenase: fadE1 (TUM17387_18670), fadE2 (TUM17387_18880).
Step 2: trans-Hexadec-2-enoyl-CoA <=> (S)-3-Hydroxyhexadecanoyl-CoA. (S)-3-Hydroxyhexadecanoyl-CoA <=> trans-Hexadec-2-enoyl-CoA + H2O (R04738, EC 4.2.1.17). Catalysed by 3-hydroxyacyl-CoA dehydrogenase / enoyl-CoA hydratase / 3-hydroxybutyryl-CoA epimerase: fadJ (TUM17387_24300); 3-hydroxyacyl-CoA dehydrogenase / enoyl-CoA hydratase / 3-hydroxybutyryl-CoA epimerase / enoyl-CoA isomerase: fadB (TUM17387_00140).
Step 3: (S)-3-Hydroxyhexadecanoyl-CoA <=> 3-Oxopalmitoyl-CoA. (S)-3-Hydroxyhexadecanoyl-CoA + NAD+ <=> 3-Oxopalmitoyl-CoA + NADH + H+ (R04737, EC 1.1.1.35). Catalysed by 3-hydroxyacyl-CoA dehydrogenase / enoyl-CoA hydratase / 3-hydroxybutyryl-CoA epimerase: fadJ; 3-hydroxyacyl-CoA dehydrogenase / enoyl-CoA hydratase / 3-hydroxybutyryl-CoA epimerase / enoyl-CoA isomerase: fadB.
Step 4: 3-Oxopalmitoyl-CoA <=> Tetradecanoyl-CoA + Acetyl-CoA. Tetradecanoyl-CoA + Acetyl-CoA <=> CoA + 3-Oxopalmitoyl-CoA (R03991, EC 2.3.1.16). Catalysed by acetyl-CoA acyltransferase: fadA (TUM17387_00130), fadI (TUM17387_24310).
Step 5: Tetradecanoyl-CoA <=> trans-Tetradec-2-enoyl-CoA. Tetradecanoyl-CoA + FAD <=> trans-Tetradec-2-enoyl-CoA + FADH2 (R03990, EC 1.3.99.-). Catalysed by acyl-CoA dehydrogenase: fadE1, fadE2.
Step 6: trans-Tetradec-2-enoyl-CoA <=> (S)-3-Hydroxytetradecanoyl-CoA. (S)-3-Hydroxytetradecanoyl-CoA <=> trans-Tetradec-2-enoyl-CoA + H2O (R04740, EC 4.2.1.17). Catalysed by 3-hydroxyacyl-CoA dehydrogenase / enoyl-CoA hydratase / 3-hydroxybutyryl-CoA epimerase: fadJ; 3-hydroxyacyl-CoA dehydrogenase / enoyl-CoA hydratase / 3-hydroxybutyryl-CoA epimerase / enoyl-CoA isomerase: fadB.
Step 7: (S)-3-Hydroxytetradecanoyl-CoA <=> 3-Oxotetradecanoyl-CoA. (S)-3-Hydroxytetradecanoyl-CoA + NAD+ <=> 3-Oxotetradecanoyl-CoA + NADH (R04739, EC 1.1.1.35). Catalysed by 3-hydroxyacyl-CoA dehydrogenase / enoyl-CoA hydratase / 3-hydroxybutyryl-CoA epimerase: fadJ; 3-hydroxyacyl-CoA dehydrogenase / enoyl-CoA hydratase / 3-hydroxybutyryl-CoA epimerase / enoyl-CoA isomerase: fadB.
Step 8: 3-Oxotetradecanoyl-CoA <=> Lauroyl-CoA + Acetyl-CoA. Lauroyl-CoA + Acetyl-CoA <=> CoA + 3-Oxotetradecanoyl-CoA (R03858, EC 2.3.1.16). Catalysed by acetyl-CoA acyltransferase: fadA, fadI.
Step 9: Lauroyl-CoA <=> 2-trans-Dodecenoyl-CoA. Lauroyl-CoA + FAD <=> 2-trans-Dodecenoyl-CoA + FADH2 (R03857, EC 1.3.99.-). Catalysed by acyl-CoA dehydrogenase: fadE1, fadE2.
Step 10: 2-trans-Dodecenoyl-CoA <=> (S)-3-Hydroxydodecanoyl-CoA. (S)-3-Hydroxydodecanoyl-CoA <=> 2-trans-Dodecenoyl-CoA + H2O (R04170, EC 4.2.1.17). Catalysed by 3-hydroxyacyl-CoA dehydrogenase / enoyl-CoA hydratase / 3-hydroxybutyryl-CoA epimerase: fadJ; 3-hydroxyacyl-CoA dehydrogenase / enoyl-CoA hydratase / 3-hydroxybutyryl-CoA epimerase / enoyl-CoA isomerase: fadB.
Step 11: (S)-3-Hydroxydodecanoyl-CoA <=> 3-Oxododecanoyl-CoA. (S)-3-Hydroxydodecanoyl-CoA + NAD+ <=> 3-Oxododecanoyl-CoA + NADH + H+ (R04741, EC 1.1.1.35). Catalysed by 3-hydroxyacyl-CoA dehydrogenase / enoyl-CoA hydratase / 3-hydroxybutyryl-CoA epimerase: fadJ; 3-hydroxyacyl-CoA dehydrogenase / enoyl-CoA hydratase / 3-hydroxybutyryl-CoA epimerase / enoyl-CoA isomerase: fadB.
Step 12: 3-Oxododecanoyl-CoA <=> Decanoyl-CoA + Acetyl-CoA. Decanoyl-CoA + Acetyl-CoA <=> CoA + 3-Oxododecanoyl-CoA (R04742, EC 2.3.1.16). Catalysed by acetyl-CoA acyltransferase: fadA, fadI.
Step 13: Decanoyl-CoA <=> trans-Dec-2-enoyl-CoA. Decanoyl-CoA + FAD <=> trans-Dec-2-enoyl-CoA + FADH2 (R04754, EC 1.3.99.-). Catalysed by acyl-CoA dehydrogenase: fadE1, fadE2.
Step 14: trans-Dec-2-enoyl-CoA <=> (S)-Hydroxydecanoyl-CoA. (S)-Hydroxydecanoyl-CoA <=> trans-Dec-2-enoyl-CoA + H2O (R04744, EC 4.2.1.17). Catalysed by 3-hydroxyacyl-CoA dehydrogenase / enoyl-CoA hydratase / 3-hydroxybutyryl-CoA epimerase: fadJ; 3-hydroxyacyl-CoA dehydrogenase / enoyl-CoA hydratase / 3-hydroxybutyryl-CoA epimerase / enoyl-CoA isomerase: fadB.
Step 15: (S)-Hydroxydecanoyl-CoA <=> 3-Oxodecanoyl-CoA. Reaction R04743.
Step 16: 3-Oxodecanoyl-CoA <=> Octanoyl-CoA + Acetyl-CoA. Octanoyl-CoA + Acetyl-CoA <=> CoA + 3-Oxodecanoyl-CoA (R03778, EC 2.3.1.16). Catalysed by acetyl-CoA acyltransferase: fadA, fadI.
Step 17: Octanoyl-CoA <=> trans-Oct-2-enoyl-CoA. Octanoyl-CoA + FAD <=> trans-Oct-2-enoyl-CoA + FADH2 (R03777, EC 1.3.99.-). Catalysed by acyl-CoA dehydrogenase: fadE1, fadE2.
Step 18: trans-Oct-2-enoyl-CoA <=> (S)-3-Hydroxyoctanoyl-CoA. (S)-3-Hydroxyoctanoyl-CoA <=> trans-Oct-2-enoyl-CoA + H2O (R04746, EC 4.2.1.17). Catalysed by 3-hydroxyacyl-CoA dehydrogenase / enoyl-CoA hydratase / 3-hydroxybutyryl-CoA epimerase: fadJ; 3-hydroxyacyl-CoA dehydrogenase / enoyl-CoA hydratase / 3-hydroxybutyryl-CoA epimerase / enoyl-CoA isomerase: fadB.
Step 19: (S)-3-Hydroxyoctanoyl-CoA <=> 3-Oxooctanoyl-CoA. (S)-3-Hydroxyoctanoyl-CoA + NAD+ <=> 3-Oxooctanoyl-CoA + NADH + H+ (R04745, EC 1.1.1.35). Catalysed by 3-hydroxyacyl-CoA dehydrogenase / enoyl-CoA hydratase / 3-hydroxybutyryl-CoA epimerase: fadJ; 3-hydroxyacyl-CoA dehydrogenase / enoyl-CoA hydratase / 3-hydroxybutyryl-CoA epimerase / enoyl-CoA isomerase: fadB.
Step 20: 3-Oxooctanoyl-CoA <=> Hexanoyl-CoA + Acetyl-CoA. Hexanoyl-CoA + Acetyl-CoA <=> CoA + 3-Oxooctanoyl-CoA (R04747, EC 2.3.1.16). Catalysed by acetyl-CoA acyltransferase: fadA, fadI.
Step 21: Hexanoyl-CoA <=> trans-Hex-2-enoyl-CoA. Hexanoyl-CoA + FAD <=> trans-Hex-2-enoyl-CoA + FADH2 (R04751, EC 1.3.99.-). Catalysed by acyl-CoA dehydrogenase: fadE1, fadE2.
Step 22: trans-Hex-2-enoyl-CoA <=> (S)-Hydroxyhexanoyl-CoA. (S)-Hydroxyhexanoyl-CoA <=> trans-Hex-2-enoyl-CoA + H2O (R04749, EC 4.2.1.17). Catalysed by 3-hydroxyacyl-CoA dehydrogenase / enoyl-CoA hydratase / 3-hydroxybutyryl-CoA epimerase: fadJ; 3-hydroxyacyl-CoA dehydrogenase / enoyl-CoA hydratase / 3-hydroxybutyryl-CoA epimerase / enoyl-CoA isomerase: fadB.
Step 23: (S)-Hydroxyhexanoyl-CoA <=> 3-Oxohexanoyl-CoA. (S)-Hydroxyhexanoyl-CoA + NAD+ <=> 3-Oxohexanoyl-CoA + NADH + H+ (R04748, EC 1.1.1.35). Catalysed by 3-hydroxyacyl-CoA dehydrogenase / enoyl-CoA hydratase / 3-hydroxybutyryl-CoA epimerase: fadJ; 3-hydroxyacyl-CoA dehydrogenase / enoyl-CoA hydratase / 3-hydroxybutyryl-CoA epimerase / enoyl-CoA isomerase: fadB.
Step 24: 3-Oxohexanoyl-CoA <=> Butanoyl-CoA + Acetyl-CoA. Acetyl-CoA + Butanoyl-CoA <=> CoA + 3-Oxohexanoyl-CoA (R01177, EC 2.3.1.16, 2.3.1.9). Catalysed by acetyl-CoA C-acetyltransferase: ivdA (TUM17387_25900); acetyl-CoA acyltransferase: fadA, fadI.
Step 25: Butanoyl-CoA <=> Crotonoyl-CoA. Butanoyl-CoA + FAD <=> FADH2 + Crotonoyl-CoA (R01175, EC 1.3.99.-). Catalysed by acyl-CoA dehydrogenase: fadE1, fadE2.
Step 26: Crotonoyl-CoA <=> (S)-3-Hydroxybutanoyl-CoA. (S)-3-Hydroxybutanoyl-CoA <=> Crotonoyl-CoA + H2O (R03026, EC 4.2.1.17). Catalysed by 3-hydroxyacyl-CoA dehydrogenase / enoyl-CoA hydratase / 3-hydroxybutyryl-CoA epimerase: fadJ; 3-hydroxyacyl-CoA dehydrogenase / enoyl-CoA hydratase / 3-hydroxybutyryl-CoA epimerase / enoyl-CoA isomerase: fadB.
Step 27: (S)-3-Hydroxybutanoyl-CoA <=> Acetoacetyl-CoA. (S)-3-Hydroxybutanoyl-CoA + NAD+ <=> Acetoacetyl-CoA + NADH + H+ (R01975, EC 1.1.1.35). Catalysed by 3-hydroxyacyl-CoA dehydrogenase / enoyl-CoA hydratase / 3-hydroxybutyryl-CoA epimerase: fadJ; 3-hydroxyacyl-CoA dehydrogenase / enoyl-CoA hydratase / 3-hydroxybutyryl-CoA epimerase / enoyl-CoA isomerase: fadB.
Step 28: Acetoacetyl-CoA <=> Acetyl-CoA. 2 Acetyl-CoA <=> CoA + Acetoacetyl-CoA (R00238, EC 2.3.1.16, 2.3.1.9). Catalysed by acetyl-CoA C-acetyltransferase: ivdA; acetyl-CoA acyltransferase: fadA, fadI.

## Citrate cycle (TCA cycle, Krebs cycle) (module M00009, complete in this genome)
Step 1: Acetyl-CoA + Oxaloacetate <=> Citrate. Citrate + CoA <=> Acetyl-CoA + H2O + Oxaloacetate (R00351, EC 2.3.3.1, 2.3.3.5). Catalysed by citrate synthase: gltA (TUM17387_15540); 2-methylcitrate synthase: prpC (TUM17387_03130).
Step 2: Citrate <=> Isocitrate. Citrate <=> cis-Aconitate + H2O (R01325, EC 4.2.1.3). Catalysed by aconitate hydratase 2 / 2-methylisocitrate dehydratase: acnB (TUM17387_03920). Then: Isocitrate <=> cis-Aconitate + H2O (R01900, EC 4.2.1.3). Catalysed by aconitate hydratase 2 / 2-methylisocitrate dehydratase: acnB. Alternatively: Citrate <=> Isocitrate (R01324, EC 4.2.1.3). Catalysed by aconitate hydratase 2 / 2-methylisocitrate dehydratase: acnB.
Step 3: Isocitrate <=> 2-Oxoglutarate. Isocitrate + NADP+ <=> Oxalosuccinate + NADPH + H+ (R01899, EC 1.1.1.42). Catalysed by isocitrate dehydrogenase: icd (TUM17387_17050). Then: Oxalosuccinate <=> 2-Oxoglutarate + CO2 (R00268, EC 1.1.1.42). Catalysed by isocitrate dehydrogenase: icd. Alternatively: Isocitrate + NADP+ <=> 2-Oxoglutarate + CO2 + NADPH + H+ (R00267, EC 1.1.1.42). Catalysed by isocitrate dehydrogenase: icd. Alternatively: Isocitrate + NAD+ <=> 2-Oxoglutarate + CO2 + NADH + H+ (R00709, EC 1.1.1.41). Catalysed by isocitrate dehydrogenase (NAD+): TUM17387_12890.
Step 4: 2-Oxoglutarate + Enzyme N6-(lipoyl)lysine => [Dihydrolipoyllysine-residue succinyltransferase] S-succinyldihydrolipoyllysine. 2-Oxoglutarate + Thiamin diphosphate <=> 3-Carboxy-1-hydroxypropyl-ThPP + CO2 (R00621, EC 1.2.4.2). Catalysed by 2-oxoglutarate dehydrogenase E1 component: sucA (TUM17387_15590). Then: 3-Carboxy-1-hydroxypropyl-ThPP + Enzyme N6-(lipoyl)lysine <=> [Dihydrolipoyllysine-residue succinyltransferase] S-succinyldihydrolipoyllysine + Thiamin diphosphate (R03316, EC 1.2.4.2). Catalysed by 2-oxoglutarate dehydrogenase E1 component: sucA. Alternatively: 2-Oxoglutarate + Enzyme N6-(lipoyl)lysine <=> [Dihydrolipoyllysine-residue succinyltransferase] S-succinyldihydrolipoyllysine + CO2 (R01700, EC 1.2.4.2). Catalysed by 2-oxoglutarate dehydrogenase E1 component: sucA.
Step 5: [Dihydrolipoyllysine-residue succinyltransferase] S-succinyldihydrolipoyllysine => Succinyl-CoA + Enzyme N6-(dihydrolipoyl)lysine. Succinyl-CoA + Enzyme N6-(dihydrolipoyl)lysine <=> CoA + [Dihydrolipoyllysine-residue succinyltransferase] S-succinyldihydrolipoyllysine (R02570, EC 2.3.1.61). Catalysed by 2-oxoglutarate dehydrogenase E2 component (dihydrolipoamide succinyltransferase): sucB (TUM17387_15600).
Step 6: Enzyme N6-(dihydrolipoyl)lysine <=> Enzyme N6-(lipoyl)lysine. Enzyme N6-(dihydrolipoyl)lysine + NAD+ <=> Enzyme N6-(lipoyl)lysine + NADH + H+ (R07618, EC 1.8.1.4). Catalysed by dihydrolipoyl dehydrogenase: lpdA (TUM17387_03870).
Step 7: Succinyl-CoA <=> Succinate. ATP + Succinate + CoA <=> ADP + Orthophosphate + Succinyl-CoA (R00405, EC 6.2.1.5). Catalysed by succinyl-CoA synthetase alpha subunit: sucD (TUM17387_15620); succinyl-CoA synthetase beta subunit: sucC (TUM17387_15610).
Step 8: Succinate <=> Fumarate. Quinone + Succinate <=> Hydroquinone + Fumarate (R02164, EC 1.3.5.1). Catalysed by succinate dehydrogenase flavoprotein subunit: frdA (TUM17387_34840); succinate dehydrogenase flavoprotein subunit: sdhA (TUM17387_15570); succinate dehydrogenase iron-sulfur subunit: sdhB (TUM17387_15580); succinate dehydrogenase cytochrome b subunit: sdhC (TUM17387_15550); succinate dehydrogenase membrane anchor subunit: sdhD (TUM17387_15560); succinate dehydrogenase iron-sulfur subunit: frdB (TUM17387_34830); succinate dehydrogenase subunit C: frdC_1 (TUM17387_34850), frdC_2 (TUM17387_34860).
Step 9: Fumarate <=> (S)-Malate. (S)-Malate <=> Fumarate + H2O (R01082, EC 4.2.1.2). Catalysed by fumarate hydratase, class I: fumB (TUM17387_20870); fumarate hydratase, class II: fumC (TUM17387_06610).
Step 10: (S)-Malate <=> Oxaloacetate. (S)-Malate + NAD+ <=> Oxaloacetate + NADH + H+ (R00342, EC 1.1.1.37). Catalysed by malate dehydrogenase: mdh (TUM17387_29800).

## Tetrahydrofolate biosynthesis, GTP => THF (module M00126, complete in this genome)
Step 1: GTP <=> Formamidopyrimidine nucleoside triphosphate. GTP + H2O <=> Formamidopyrimidine nucleoside triphosphate (R00428, EC 3.5.4.16). Catalysed by GTP cyclohydrolase IA: folE (TUM17387_03300).
Step 2: Formamidopyrimidine nucleoside triphosphate <=> 2,5-Diaminopyrimidine nucleoside triphosphate. Formamidopyrimidine nucleoside triphosphate + H2O <=> 2,5-Diaminopyrimidine nucleoside triphosphate + Formate (R05046, EC 3.5.4.16). Catalysed by GTP cyclohydrolase IA: folE.
Step 3: 2,5-Diaminopyrimidine nucleoside triphosphate <=> 2,5-Diamino-6-(5'-triphosphoryl-3',4'-trihydroxy-2'-oxopentyl)-amino-4-oxopyrimidine (R05048, EC 3.5.4.16). Catalysed by GTP cyclohydrolase IA: folE.
Step 4: 2,5-Diamino-6-(5'-triphosphoryl-3',4'-trihydroxy-2'-oxopentyl)-amino-4-oxopyrimidine <=> 7,8-Dihydroneopterin 3'-triphosphate. 7,8-Dihydroneopterin 3'-triphosphate + H2O <=> 2,5-Diamino-6-(5'-triphosphoryl-3',4'-trihydroxy-2'-oxopentyl)-amino-4-oxopyrimidine (R04639, EC 3.5.4.16). Catalysed by GTP cyclohydrolase IA: folE.
Step 5: 7,8-Dihydroneopterin 3'-triphosphate <=> Dihydroneopterin phosphate. Reaction R04638.
Step 6: Dihydroneopterin phosphate <=> 7,8-Dihydroneopterin. Reaction R04621.
  Alternative to steps 5-6: 7,8-Dihydroneopterin 3'-triphosphate <=> 7,8-Dihydroneopterin. 7,8-Dihydroneopterin 3'-triphosphate + 3 H2O <=> 7,8-Dihydroneopterin + 3 Orthophosphate (R04620, EC 3.1.3.1). Catalysed by alkaline phosphatase: phoA_1 (TUM17387_07440), phoA_2 (TUM17387_17520), phoA_3 (TUM17387_17530); alkaline phosphatase D: phoD (TUM17387_07040).
Step 7: 7,8-Dihydroneopterin <=> 6-(Hydroxymethyl)-7,8-dihydropterin. 7,8-Dihydroneopterin <=> Glycolaldehyde + 6-(Hydroxymethyl)-7,8-dihydropterin (R03504, EC 4.1.2.25). Catalysed by 7,8-dihydroneopterin aldolase/epimerase/oxygenase: folB (TUM17387_10820).
Step 8: 6-(Hydroxymethyl)-7,8-dihydropterin <=> 6-Hydroxymethyl-7,8-dihydropterin diphosphate. ATP + 6-(Hydroxymethyl)-7,8-dihydropterin <=> AMP + 6-Hydroxymethyl-7,8-dihydropterin diphosphate (R03503, EC 2.7.6.3). Catalysed by 2-amino-4-hydroxy-6-hydroxymethyldihydropteridine diphosphokinase: TUM17387_10830, folK (TUM17387_30380).
Step 9: From the product of step 7: 6-(Hydroxymethyl)-7,8-dihydropterin <=> Dihydropteroate. 6-(Hydroxymethyl)-7,8-dihydropterin + 4-Aminobenzoate <=> Dihydropteroate + H2O (R03066, EC 2.5.1.15). Catalysed by dihydropteroate synthase: folP (TUM17387_28940).
Step 10: From the product of step 8: 6-Hydroxymethyl-7,8-dihydropterin diphosphate <=> Dihydropteroate. 6-Hydroxymethyl-7,8-dihydropterin diphosphate + 4-Aminobenzoate <=> Diphosphate + Dihydropteroate (R03067, EC 2.5.1.15). Catalysed by dihydropteroate synthase: folP.
Step 11: Dihydropteroate <=> Dihydrofolate. ATP + Dihydropteroate + L-Glutamate <=> ADP + Orthophosphate + Dihydrofolate (R02237, EC 6.3.2.12, 6.3.2.17). Catalysed by dihydrofolate synthase / folylpolyglutamate synthase: folC (TUM17387_16870).
Step 12: Dihydrofolate <=> Tetrahydrofolate. Tetrahydrofolate + NAD+ <=> Dihydrofolate + NADH + H+ (R00936, EC 1.5.1.3). Catalysed by dihydrofolate reductase: folA (TUM17387_09210); dihydromonapterin reductase / dihydrofolate reductase: folM (TUM17387_30960). Alternatively: Tetrahydrofolate + NADP+ <=> Dihydrofolate + NADPH + H+ (R00939, EC 1.5.1.3). Catalysed by dihydrofolate reductase: folA; dihydromonapterin reductase / dihydrofolate reductase: folM.

## De novo purine biosynthesis, PRPP + glutamine => IMP (module M00048, complete in this genome)
Step 1: 5-Phospho-alpha-D-ribose 1-diphosphate + L-Glutamine <=> 5-Phosphoribosylamine. 5-Phosphoribosylamine + Diphosphate + L-Glutamate <=> L-Glutamine + 5-Phospho-alpha-D-ribose 1-diphosphate + H2O (R01072, EC 2.4.2.14). Catalysed by amidophosphoribosyltransferase: purF (TUM17387_16900).
Step 2: 5-Phosphoribosylamine <=> 5'-Phosphoribosylglycinamide. ATP + 5-Phosphoribosylamine + Glycine <=> ADP + Orthophosphate + 5'-Phosphoribosylglycinamide (R04144, EC 6.3.4.13). Catalysed by phosphoribosylamine---glycine ligase: purD (TUM17387_34820).
Step 3: 5'-Phosphoribosylglycinamide <=> 5'-Phosphoribosyl-N-formylglycinamide. 10-Formyltetrahydrofolate + 5'-Phosphoribosylglycinamide <=> Tetrahydrofolate + 5'-Phosphoribosyl-N-formylglycinamide (R04325, EC 2.1.2.2). Catalysed by phosphoribosylglycinamide formyltransferase 1: purN (TUM17387_23710). Alternatively: Formate + ATP + 5'-Phosphoribosylglycinamide <=> ADP + Orthophosphate + 5'-Phosphoribosyl-N-formylglycinamide (R06974, EC 6.3.1.21). Catalysed by phosphoribosylglycinamide formyltransferase 2: purT (TUM17387_09420).
Step 4: 5'-Phosphoribosyl-N-formylglycinamide <=> 2-(Formamido)-N1-(5'-phosphoribosyl)acetamidine. ATP + 5'-Phosphoribosyl-N-formylglycinamide + L-Glutamine + H2O <=> ADP + Orthophosphate + 2-(Formamido)-N1-(5'-phosphoribosyl)acetamidine + L-Glutamate (R04463, EC 6.3.5.3). Catalysed by phosphoribosylformylglycinamidine synthase: purL (TUM17387_25980).
Step 5: 2-(Formamido)-N1-(5'-phosphoribosyl)acetamidine <=> Aminoimidazole ribotide. ATP + 2-(Formamido)-N1-(5'-phosphoribosyl)acetamidine <=> ADP + Orthophosphate + Aminoimidazole ribotide (R04208, EC 6.3.3.1). Catalysed by phosphoribosylformylglycinamidine cyclo-ligase: purM (TUM17387_23700).
Step 6: Aminoimidazole ribotide <=> 5-Carboxyamino-1-(5-phospho-D-ribosyl)imidazole. ATP + Aminoimidazole ribotide + HCO3- <=> ADP + Orthophosphate + 5-Carboxyamino-1-(5-phospho-D-ribosyl)imidazole (R07404, EC 6.3.4.18). Catalysed by 5-(carboxyamino)imidazole ribonucleotide synthase: purK (TUM17387_27110).
Step 7: 5-Carboxyamino-1-(5-phospho-D-ribosyl)imidazole <=> 1-(5-Phospho-D-ribosyl)-5-amino-4-imidazolecarboxylate (R07405, EC 5.4.99.18). Catalysed by 5-(carboxyamino)imidazole ribonucleotide mutase: purE (TUM17387_27100).
Step 8: 1-(5-Phospho-D-ribosyl)-5-amino-4-imidazolecarboxylate <=> 1-(5'-Phosphoribosyl)-5-amino-4-(N-succinocarboxamide)-imidazole. ATP + 1-(5-Phospho-D-ribosyl)-5-amino-4-imidazolecarboxylate + L-Aspartate <=> ADP + Orthophosphate + 1-(5'-Phosphoribosyl)-5-amino-4-(N-succinocarboxamide)-imidazole (R04591, EC 6.3.2.6). Catalysed by phosphoribosylaminoimidazole-succinocarboxamide synthase: purC (TUM17387_05200).
Step 9: 1-(5'-Phosphoribosyl)-5-amino-4-(N-succinocarboxamide)-imidazole <=> 1-(5'-Phosphoribosyl)-5-amino-4-imidazolecarboxamide. 1-(5'-Phosphoribosyl)-5-amino-4-(N-succinocarboxamide)-imidazole <=> Fumarate + 1-(5'-Phosphoribosyl)-5-amino-4-imidazolecarboxamide (R04559, EC 4.3.2.2). Catalysed by adenylosuccinate lyase: purB (TUM17387_17000).
Step 10: 1-(5'-Phosphoribosyl)-5-amino-4-imidazolecarboxamide <=> 1-(5'-Phosphoribosyl)-5-formamido-4-imidazolecarboxamide. 10-Formyltetrahydrofolate + 1-(5'-Phosphoribosyl)-5-amino-4-imidazolecarboxamide <=> Tetrahydrofolate + 1-(5'-Phosphoribosyl)-5-formamido-4-imidazolecarboxamide (R04560, EC 2.1.2.3). Catalysed by phosphoribosylaminoimidazolecarboxamide formyltransferase / IMP cyclohydrolase: purH (TUM17387_34810).
Step 11: 1-(5'-Phosphoribosyl)-5-formamido-4-imidazolecarboxamide <=> IMP. IMP + H2O <=> 1-(5'-Phosphoribosyl)-5-formamido-4-imidazolecarboxamide (R01127, EC 3.5.4.10). Catalysed by phosphoribosylaminoimidazolecarboxamide formyltransferase / IMP cyclohydrolase: purH.

## Valine/isoleucine biosynthesis, pyruvate => valine / 2-oxobutanoate => isoleucine (module M00019, complete in this genome)
Step 1: Pyruvate <=> (S)-2-Acetolactate. (S)-2-Acetolactate + CO2 <=> 2 Pyruvate (R00226, EC 2.2.1.6). Catalysed by acetolactate synthase I/II/III large subunit: ilvI (TUM17387_17470), ilvG (TUM17387_35540); acetolactate synthase I/III small subunit: ilvH (TUM17387_17460); acetolactate synthase II small subunit: ilvM (TUM17387_35530).
Step 2: (S)-2-Acetolactate <=> 3-Hydroxy-3-methyl-2-oxobutanoic acid (R05071, EC 1.1.1.86). Catalysed by ketol-acid reductoisomerase: ilvC (TUM17387_35550).
Step 3: 3-Hydroxy-3-methyl-2-oxobutanoic acid => (R)-2,3-Dihydroxy-3-methylbutanoate. (R)-2,3-Dihydroxy-3-methylbutanoate + NADP+ <=> 3-Hydroxy-3-methyl-2-oxobutanoic acid + NADPH + H+ (R04440, EC 1.1.1.86). Catalysed by ketol-acid reductoisomerase: ilvC.
  Alternative to steps 2-3: (S)-2-Acetolactate => (R)-2,3-Dihydroxy-3-methylbutanoate. (R)-2,3-Dihydroxy-3-methylbutanoate + NADP+ <=> (S)-2-Acetolactate + NADPH + H+ (R04439, EC 1.1.1.86). Catalysed by ketol-acid reductoisomerase: ilvC.
Step 4: (R)-2,3-Dihydroxy-3-methylbutanoate <=> 3-Methyl-2-oxobutanoic acid. (R)-2,3-Dihydroxy-3-methylbutanoate <=> 3-Methyl-2-oxobutanoic acid + H2O (R04441, EC 4.2.1.9). Catalysed by dihydroxy-acid dehydratase: ilvD (TUM17387_35520).
